model_carveme (Halo-GEM): Glycine, serine and threonine metabolism
Organism: an organism that the file does not name
6 reactions and 5 genes.
The model file names no subsystems; reactions are grouped by the subsystem or pathway that their identifiers have in BiGG, VMH, KEGG or MetaCyc, so a group may be only a fragment of its pathway.

1. Betaine-aldehyde dehydrogenase (BETALDHx), EC 1.2.1.8
   Betaine aldehyde + H2O + NAD+ => Glycine betaine + 2 H+ + NADH  (cytosol)
   Genes: G_g0162 or G_g1377

2. Betaine-homocysteine S-methyltransferase (BHMT), EC 2.1.1.5
   Glycine betaine + L-Homocysteine => L-Methionine + N,N-Dimethylglycine  (cytosol)

3. DMGDH
   FAD + H2O + N,N-Dimethylglycine <=> FADH2 + Formaldehyde + Sarcosine  (cytosol)

4. Glycine-cleavage complex (GCCa), EC 1.4.4.2
   Glycine + H+ + Lipoylprotein => CO2 + S Aminomethyldihydrolipoylprotein  (cytosol)
   Genes: G_g2494

5. 2-Oxobutanoate dehydrogenase, cytosolic (OBDHc)
   2-Oxobutanoate + CoA + NAD+ => CO2 + NADH + Propanoyl-CoA  (cytosol)
   Genes: G_g3756

6. SER AL (SER_AL), EC 4.3.1.19
   L-Serine => H+ + Pyruvate + Ammonia  (cytosol)
   Genes: G_g1949

Genes: G_g0162, G_g1377, G_g2494, G_g3756, G_g1949